One subsystem of filtered-Reactions.tbl (DriesClose/Validation-PaRMMoSaHN), a genome-scale metabolic model of an organism or community that the file does not name: 8 reactions and 6 genes.

1. sucrose glucohydrolase, EC 3.2.1.26, 3.2.1.48
   H2O + Sucrose -> D-Glucose + D-Fructose  (cytosol)
   Genes: KMAKEL_03420 or KMAKEL_07790 or KMAKEL_11620 or KMAKEL_13930

2. ATP:D-glucose 6-phosphotransferase, EC 2.7.1.1, 2.7.1.2
   D-Glucose + ATP -> H+ + ADP + D-glucose-6-phosphate  (cytosol)
   Genes: KMAKEL_04470

3. ATP:D-fructose 6-phosphotransferase, EC 2.7.1.4
   ATP + D-Fructose -> H+ + ADP + D-fructose-6-phosphate  (cytosol)
   Genes: KMAKEL_18120

4. ATP:D-fructose 6-phosphotransferase, EC 2.7.1.4
   ATP + D-Fructose -> H+ + ADP + 6-O-phosphonato-beta-D-fructofuranose  (cytosol)
   Genes: KMAKEL_18120

5. ATP:beta-D-glucose 6-phosphotransferase, EC 2.7.1.1, 2.7.1.2
   beta-D-Glucose + ATP -> H+ + ADP + beta-D-Glucose 6-phosphate  (cytosol)
   Genes: KMAKEL_04470

6. sucrose alpha-glucohydrolase, EC 3.2.1.26, 3.2.1.48
   H2O + Sucrose -> ALPHA-D-GLUCOSE + FRUCTOSE  (cytosol)
   Genes: KMAKEL_07790 or KMAKEL_13930

7. ATP:alpha-D-glucose 6-phosphotransferase, EC 2.7.1.1, 2.7.1.2
   ATP + ALPHA-D-GLUCOSE -> H+ + ADP + 6-O-phosphonato-alpha-D-glucopyranose  (cytosol)
   Genes: KMAKEL_04470

8. ATP:D-fructose 6-phosphotransferase, EC 2.7.1.4
   ATP + FRUCTOSE -> H+ + ADP + 6-O-phosphonato-beta-D-fructofuranose  (cytosol)
   Genes: KMAKEL_18120

Subsystem: sucrose degradation III (sucrose invertase)